Naphthalene degradation in Apilactobacillus kunkeei
Subsystem of Lactobacillus kunkeei strain LAnu (Tjmoutinho/Lactobacillus), a genome-scale metabolic model of Apilactobacillus kunkeei. It holds 7 reactions and 4 genes.
The model file names no subsystems; reactions are grouped by the subsystem or pathway that their identifiers have in BiGG, VMH, KEGG or MetaCyc, so a group may be only a fragment of its pathway.

reaction | equation | compartment | EC | gene rule | PMID
rxn04723_c: rxn04723 | H2O + NAD + 3-Methylsalicylaldehyde <=> NADH + 2 H+ + 3-Methylsalicylate | cytosol | 1.2.1.- | 148814_._15_._peg_._1107 | -
rxn04736_c: (2-naphthyl)methanol:NAD+ oxidoreductase | NAD + (2-Naphthyl)methanol <=> NADH + H+ + 2-Naphthaldehyde | cytosol | 1.1.1.1 | 148814_._15_._peg_._1050 or 148814_._15_._peg_._1346 or 148814_._15_._peg_._178 | -
rxn04737_c: rxn04737 | H2O + NAD + 2-Naphthaldehyde <=> NADH + 2 H+ + 2-Naphthoic acid | cytosol | 1.2.1.- | 148814_._15_._peg_._1107 | -
rxn02107_c: salicylaldehyde:NAD+ oxidoreductase | H2O + NAD + Salicylaldehyde <=> NADH + 2 H+ + SALC | cytosol | 1.2.1.-, 1.2.1.65 | 148814_._15_._peg_._1107 | -
rxn04726_c: 1-hydroxymethylnaphthalene:NAD+ oxidoreductase | NAD + 1-Naphthalenemethanol <=> NADH + H+ + 1-Naphthaldehyde | cytosol | 1.1.1.1 | 148814_._15_._peg_._1050 or 148814_._15_._peg_._1346 or 148814_._15_._peg_._178 | -
rxn04727_c: rxn04727 | H2O + NAD + 1-Naphthaldehyde <=> NADH + 2 H+ + 1-Naphthoic acid | cytosol | 1.2.1.- | 148814_._15_._peg_._1107 | -
rxn04744_c: rxn04744 | H2O + NAD + 4-Hydroxymethylsalicylaldehyde <=> NADH + 2 H+ + 4-Hydroxymethylsalicylate | cytosol | 1.2.1.- | 148814_._15_._peg_._1107 | -

Genes: 148814_._15_._peg_._1107, 148814_._15_._peg_._1050, 148814_._15_._peg_._1346, 148814_._15_._peg_._178